One subsystem of AGORA2 Staphylococcus aureus M0673, a genome-scale metabolic model of Staphylococcus aureus M0673, version 2.01: 22 reactions and 23 genes.

reaction | equation | compartment | EC | gene rule | PMID
aspartate kinase, irreversible | L-aspartate + ATP -> 4-Phospho-L-aspartate + ADP | cytosol | - | 1213724.3.1224.peg or 1213724.3.1289.peg | -
aspartate-semialdehyde dehydrogenase | L-Aspartate 4-semialdehyde + NADP+ + phosphate <-> 4-Phospho-L-aspartate + H+ + NADPH | cytosol | 1.2.1.11 | 1213724.3.1290_2.peg | -
choline dehydrogenase | Choline + NAD+ -> betaine aldehyde + H+ + NADH | cytosol | 1.1.1.-, 1.1.1.1 | B460_RS16845 | -
betaine-aldehyde dehydrogenase | betaine aldehyde + H2O + NAD+ -> glycine betaine + 2 H+ + NADH | cytosol | 1.2.1.8 | B460_RS16850 | -
betaine-aldehyde dehydrogenase | betaine aldehyde + H2O + NADP+ -> glycine betaine + 2 H+ + NADPH | cytosol | 1.2.1.8 | B460_RS16850 | -
glycerate dehydrogenase | H+ + 3-hydroxypyruvate + NADH <-> D-glycerate + NAD+ | cytosol | 1.1.1.29 | B460_RS15335 or B460_RS08115 | -
Glycerate dehydrogenase (NADP) | H+ + 3-hydroxypyruvate + NADPH <-> D-glycerate + NADP+ | cytosol | 1.1.1.79, 1.1.1.81 | B460_RS15335 or B460_RS08115 | -
homoserine dehydrogenase (NADH) | L-homoserine + NAD+ <-> L-Aspartate 4-semialdehyde + H+ + NADH | cytosol | 1.1.1.3 | 1213724.3.1225.peg | -
homoserine dehydrogenase (NADPH) | L-homoserine + NADP+ <-> L-Aspartate 4-semialdehyde + H+ + NADPH | cytosol | 1.1.1.3 | 1213724.3.1225.peg | -
homoserine kinase | ATP + L-homoserine -> ADP + H+ + O-phosphonato-L-homoserine(2-) | cytosol | 2.7.1.39 | 1213724.3.1227_6.peg | -
Threonine Synthase | H2O + O-phosphonato-L-homoserine(2-) -> phosphate + L-threonine | cytosol | 4.2.3.1 | 1213724.3.1226.peg | -
Threonine aldolase | L-threonine -> Acetaldehyde + Glycine | cytosol | - | 1213724.3.1213.peg | -
glycine-cleavage complex | Glycine + H+ + Lipoylprotein -> S-Aminomethyldihydrolipoylprotein + CO2 | cytosol | 1.4.4.2 | B460_RS11165 or B460_RS11170 | -
glycine cleavage complex | S-Aminomethyldihydrolipoylprotein + 5,6,7,8-Tetrahydrofolate -> Dihydrolipolprotein + 5,10-Methylenetetrahydrofolate + Ammonium | cytosol | 2.1.2.10 | B460_RS07745 and B460_RS11175 | -
glycine-cleavage complex | Dihydrolipolprotein + NAD+ -> H+ + Lipoylprotein + NADH | cytosol | 1.8.1.4 | (unknown gene and B460_RS07745) or (B460_RS11165 and B460_RS11170 and B460_RS07745) | -
Glycine Hydroxymethyltransferase, Reversible | L-serine + 5,6,7,8-Tetrahydrofolate <-> Glycine + H2O + 5,10-Methylenetetrahydrofolate | cytosol | 2.1.2.1 | 1213724.3.2034.peg | -
glycine C-acetyltransferase irreversible | Acetyl-CoA + Glycine -> L-2-amino-3-oxobutanoic acid + CoA | cytosol | - | 1213724.3.475_4.peg | -
L-threonine dehydrogenase | NAD+ + L-threonine -> L-2-amino-3-oxobutanoic acid + H+ + NADH | cytosol | 1.1.1.103 | 1213724.3.478.peg | -
L-Threonine Deaminase | L-threonine -> 2-Oxobutanoate + Ammonium | cytosol | 4.3.1.19 | 1213724.3.1333_2.peg or 1213724.3.1983_3.peg | -
3-Phospho-D-glycerateNAD+ 2-oxidoreductase | 3-Phospho-D-glycerate + NAD+ <-> 3-phosphonatooxypyruvate(3-) + H+ + NADH | cytosol | 1.1.1.95 | B460_RS12110 | -
Phosphoserine Transaminase | 3-phosphonatooxypyruvate(3-) + L-glutamate -> 2-Oxoglutarate + O-Phospho-L-serine | cytosol | 2.6.1.52 | 1213724.3.1622_3.peg | -
Phosphoserine Phosphatase (L-Serine) | H2O + O-Phospho-L-serine -> phosphate + L-serine | cytosol | 3.1.3.3 | 1213724.3.1624_4.peg | -

Subsystem: Glycine, serine, alanine, and threonine metabolism